A KEGG organism pathway
Organism: Bifidobacterium animalis subsp. lactis BLC1 (Prokaryotes > Bacteria > Actinomycetota > Bifidobacterium)
Genes are placed on KEGG's reference pathway by orthology. The organism may not use every step.

[Reaction sequence 1 (genes listed for only part of it)]
1. L-Aspartate => 4-Phospho-L-aspartate. ATP + L-Aspartate <=> ADP + 4-Phospho-L-aspartate (R00480, EC 2.7.2.4). Catalysed by aspartate kinase: BLC1_0204.
2. 4-Phospho-L-aspartate => L-Aspartate 4-semialdehyde. L-Aspartate 4-semialdehyde + Orthophosphate + NADP+ <=> 4-Phospho-L-aspartate + NADPH + H+ (R02291, EC 1.2.1.11). Catalysed by aspartate-semialdehyde dehydrogenase: BLC1_0206.
3. L-Aspartate 4-semialdehyde <=> L-Homoserine. L-Homoserine + NAD+ <=> L-Aspartate 4-semialdehyde + NADH + H+ (R01773, EC 1.1.1.3). Catalysed by homoserine dehydrogenase: BLC1_1372. Alternatively: L-Homoserine + NADP+ <=> L-Aspartate 4-semialdehyde + NADPH + H+ (R01775, EC 1.1.1.3). Catalysed by homoserine dehydrogenase: BLC1_1372.
4. L-Homoserine <=> O-Succinyl-L-homoserine. Succinyl-CoA + L-Homoserine <=> CoA + O-Succinyl-L-homoserine (R01777, EC 2.3.1.46). Catalysed by homoserine O-succinyltransferase/O-acetyltransferase: BLC1_1392.
5. O-Succinyl-L-homoserine => L-Cystathionine. O-Succinyl-L-homoserine + L-Cysteine <=> L-Cystathionine + Succinate (R03260, EC 2.5.1.48). Catalysed by cystathionine gamma-synthase: BLC1_0537.
6. From the product of step 3: L-Homoserine => O-Phospho-L-homoserine. ATP + L-Homoserine <=> ADP + O-Phospho-L-homoserine (R01771, EC 2.7.1.39). Catalysed by homoserine kinase: BLC1_1371.
7. O-Phospho-L-homoserine => L-Cystathionine. Reaction R13363. No gene is listed for this step.
8. L-Cystathionine => L-Homocysteine. L-Cystathionine + H2O <=> L-Homocysteine + Ammonia + Pyruvate (R01286, EC 4.4.1.13). Catalysed by cysteine-S-conjugate beta-lyase: BLC1_0415; cysteine-S-conjugate beta-lyase: BLC1_0909, BLC1_1030.
9. L-Homocysteine => L-Methionine. 5-Methyltetrahydropteroyltri-L-glutamate + L-Homocysteine <=> Tetrahydropteroyltri-L-glutamate + L-Methionine (R04405, EC 2.1.1.14). Catalysed by 5-methyltetrahydropteroyltriglutamate--homocysteine methyltransferase: BLC1_0844.

[Reaction sequence 2 (genes listed for only part of it)]
1. L-Methionine => S-Adenosyl-L-methionine. Orthophosphate + Diphosphate + S-Adenosyl-L-methionine <=> ATP + L-Methionine + H2O (R00177, EC 2.5.1.6). Catalysed by S-adenosylmethionine synthetase: BLC1_0604.
2. S-Adenosyl-L-methionine => S-Adenosyl-L-homocysteine. S-Adenosyl-L-methionine + DNA cytosine <=> S-Adenosyl-L-homocysteine + 5-Methylcytosine in DNA (R04858, EC 2.1.1.37). Catalysed by DNA (cytosine-5)-methyltransferase 1: BLC1_0029.
3. S-Adenosyl-L-homocysteine => L-Homocysteine. Reaction R00192. No gene is listed for this step.
4. L-Serine + L-Homocysteine => L-Cystathionine. L-Serine + L-Homocysteine <=> L-Cystathionine + H2O (R01290, EC 4.2.1.22). Catalysed by cystathionine beta-synthase: BLC1_0538.

[Reaction sequence 3 (genes listed for only part of it)]
1. L-Methionine => S-Adenosyl-L-methionine. Reaction R00177 (BLC1_0604), as in step 1 of reaction sequence 2.
2. S-Adenosyl-L-methionine => S-Adenosyl-L-homocysteine. Reaction R10404. No gene is listed for this step.
3. S-Adenosyl-L-homocysteine => S-Ribosyl-L-homocysteine. S-Adenosyl-L-homocysteine + H2O <=> S-Ribosyl-L-homocysteine + Adenine (R00194, EC 3.2.2.9). Catalysed by adenosylhomocysteine nucleosidase: BLC1_0326.
4. S-Ribosyl-L-homocysteine => L-Homocysteine. S-Ribosyl-L-homocysteine <=> (S)-4,5-Dihydroxypentane-2,3-dione + L-Homocysteine (R01291, EC 4.4.1.21). Catalysed by S-ribosylhomocysteine lyase: BLC1_0558.
5. L-Homocysteine => L-Cystathionine. Reaction R10305. No gene is listed for this step.
6. L-Cystathionine <=> L-Cysteine. Reaction R01001. No gene is listed for this step.

[Further reactions]
  5'-Methylthioadenosine => 5-Methylthio-D-ribose. 5'-Methylthioadenosine + H2O <=> Adenine + 5-Methylthio-D-ribose (R01401, EC 3.2.2.9). Catalysed by adenosylhomocysteine nucleosidase: BLC1_0326.
  5'-Methylthioadenosine => S-Methyl-5-thio-D-ribose 1-phosphate. 5'-Methylthioadenosine + Orthophosphate <=> Adenine + S-Methyl-5-thio-D-ribose 1-phosphate (R01402, EC 2.4.2.28). Catalysed by purine-nucleoside/S-methyl-5'-thioadenosine phosphorylase / adenosine deaminase: BLC1_0318.
  4-Methylthio-2-oxobutanoic acid <=> L-Methionine. L-Glutamine + 4-Methylthio-2-oxobutanoic acid <=> 2-Oxoglutaramate + L-Methionine (R12507, EC 2.6.1.117). Catalysed by L-glutamine---4-(methylsulfanyl)-2-oxobutanoate aminotransferase: BLC1_1231.
  Methanethiol => L-Methionine. O-Acetyl-L-homoserine + Methanethiol <=> L-Methionine + Acetate (R00651, EC 2.5.1.49). Catalysed by O-acetylhomoserine (thiol)-lyase: BLC1_1020, BLC1_0482.
  L-Homoserine => O-Acetyl-L-homoserine. Acetyl-CoA + L-Homoserine <=> CoA + O-Acetyl-L-homoserine (R01776, EC 2.3.1.31). Catalysed by homoserine O-succinyltransferase/O-acetyltransferase: BLC1_1392.
  O-Acetyl-L-homoserine => L-Homocysteine. O-Acetyl-L-homoserine + Hydrogen sulfide <=> L-Homocysteine + Acetate (R01287, EC 2.5.1.49). Catalysed by O-acetylhomoserine (thiol)-lyase: BLC1_1020, BLC1_0482.
  O-Acetyl-L-homoserine => L-Homocysteine. O-Acetyl-L-homoserine + Thiosulfate + Thioredoxin + H+ <=> L-Homocysteine + Sulfite + Thioredoxin disulfide + Acetate (R02026). Catalysed by cystathionine gamma-synthase: BLC1_0537; O-acetylhomoserine (thiol)-lyase: BLC1_1020, BLC1_0482.
  O-Acetyl-L-homoserine => L-Cystathionine. O-Acetyl-L-homoserine + L-Cysteine <=> L-Cystathionine + Acetate (R03217, EC 2.5.1.48). Catalysed by cystathionine gamma-synthase: BLC1_0537.
  O-Succinyl-L-homoserine => 2-Oxobutanoate. O-Succinyl-L-homoserine + H2O <=> 2-Oxobutanoate + Succinate + Ammonia (R00999, EC 2.5.1.48). Catalysed by cystathionine gamma-synthase: BLC1_0537.
  2-Oxobutanoate <=> (S)-2-Aminobutanoate. (S)-2-Aminobutanoate + 2-Oxoglutarate <=> 2-Oxobutanoate + L-Glutamate (R10991, EC 2.6.1.42). Catalysed by branched-chain amino acid aminotransferase: BLC1_0857.
  (S)-2-Aminobutanoate => gamma-L-Glutamyl-L-2-aminobutyrate. ATP + L-Glutamate + (S)-2-Aminobutanoate <=> ADP + Orthophosphate + gamma-L-Glutamyl-L-2-aminobutyrate (R10993, EC 6.3.2.2). Catalysed by glutamate---cysteine ligase: BLC1_1267.
  O-Succinyl-L-homoserine => L-Homocysteine. O-Succinyl-L-homoserine + Hydrogen sulfide <=> L-Homocysteine + Succinate (R01288, EC 2.5.1.48). Catalysed by cystathionine gamma-synthase: BLC1_0537.
  L-Cysteine <=> Pyruvate. L-Cysteine + H2O <=> Hydrogen sulfide + Pyruvate + Ammonia (R00782, EC 4.4.1.13). Catalysed by cysteine-S-conjugate beta-lyase: BLC1_0415; cysteine-S-conjugate beta-lyase: BLC1_0909, BLC1_1030.
  3-Sulfino-L-alanine => 3-Sulfinylpyruvate. 3-Sulfino-L-alanine + 2-Oxoglutarate <=> 3-Sulfinylpyruvate + L-Glutamate (R02619, EC 2.6.1.1). Catalysed by aspartate aminotransferase: BLC1_0294; aspartate aminotransferase: BLC1_0246.
  Mercaptopyruvate => 3-Mercaptolactate. 3-Mercaptolactate + NAD+ <=> Mercaptopyruvate + NADH + H+ (R03104, EC 1.1.1.27). Catalysed by L-lactate dehydrogenase: BLC1_0307, BLC1_1176.
  L-Cysteine <=> Mercaptopyruvate. L-Cysteine + 2-Oxoglutarate <=> Mercaptopyruvate + Glutamate (R00896, EC 2.6.1.1). Catalysed by aspartate aminotransferase: BLC1_0294; aspartate aminotransferase: BLC1_0246.
  L-Cysteate <=> 3-Sulfopyruvate. L-Cysteate + 2-Oxoglutarate <=> 3-Sulfopyruvate + L-Glutamate (R02433, EC 2.6.1.1). Catalysed by aspartate aminotransferase: BLC1_0294; aspartate aminotransferase: BLC1_0246.
  L-Cystine => Thiocysteine. L-Cystine + H2O <=> Pyruvate + Ammonia + Thiocysteine (R02408, EC 4.4.1.13). Catalysed by cysteine-S-conjugate beta-lyase: BLC1_0415; cysteine-S-conjugate beta-lyase: BLC1_0909, BLC1_1030.
  L-Serine => Dehydroalanine. L-Serine <=> Dehydroalanine + H2O (R00590, EC 4.3.1.17). Catalysed by L-serine dehydratase: BLC1_0968.
  O-Phospho-L-serine <=> 3-Phosphonooxypyruvate. O-Phospho-L-serine + 2-Oxoglutarate <=> 3-Phosphonooxypyruvate + L-Glutamate (R04173, EC 2.6.1.52). Catalysed by phosphoserine aminotransferase: BLC1_0434.
  3-Phosphonooxypyruvate <=> 3-Phospho-D-glycerate. 3-Phospho-D-glycerate + NAD+ <=> 3-Phosphonooxypyruvate + NADH + H+ (R01513, EC 1.1.1.95). Catalysed by D-3-phosphoglycerate dehydrogenase / 2-oxoglutarate reductase: BLC1_1171.

This pathway is Cysteine and methionine metabolism - Bifidobacterium animalis subsp. lactis BLC1.
KEGG pathway bbc00270
Class: Metabolism > Amino acid metabolism

[Modules complete in this genome]
  Methionine biosynthesis, aspartate => homoserine => methionine (M00017)
